Organism: Bos taurus
Category: Metabolite Pathway / Metabolic
Propagated by homology from SMP0023357

Reactions among these elements:
1. Dihydroxyacetone phosphate + NADH => Glycerol 3-phosphate + NAD; catalyst: Glycerol-3-phosphate dehydrogenase [NAD(+)], cytoplasmic (GPD1)
2. Meadoyl-CoA + Glycerol 3-phosphate => Coenzyme A + LysoPA(20:3(5Z,8Z,11Z)/0:0); catalyst: Glycerol-3-phosphate acyltransferase (GNPAT)
3. LysoPA(20:3(5Z,8Z,11Z)/0:0) + Eicosapentaenoyl-CoA => Coenzyme A + PA(20:3(5Z,8Z,11Z)/20:5(5Z,8Z,11Z,14Z,17Z)); catalyst: 1-Acyl-sn-glycerol-3-phosphate acyltransferase (AGPAT1)
4. PA(20:3(5Z,8Z,11Z)/20:5(5Z,8Z,11Z,14Z,17Z)) + Water => DG(20:3(5Z,8Z,11Z)/20:5(5Z,8Z,11Z,14Z,17Z)/0:0) + Phosphate; catalyst: Phosphatidate phosphatase
5. DG(20:3(5Z,8Z,11Z)/20:5(5Z,8Z,11Z,14Z,17Z)/0:0) + Linoleoyl-CoA => TG(20:3(5Z,8Z,11Z)/20:5(5Z,8Z,11Z,14Z,17Z)/18:2(9Z,12Z)) + Coenzyme A; catalyst: Diacylglycerol O-acyltransferase

Proteins:
Glycerol-3-phosphate dehydrogenase [NAD(+)], cytoplasmic (GPD1, Q5EA88)

Metabolites:
Coenzyme A; DG(20:3(5Z,8Z,11Z)/20:5(5Z,8Z,11Z,14Z,17Z)/0:0); Dihydroxyacetone phosphate; Eicosapentaenoyl-CoA; Glycerol 3-phosphate; Hydrogen Ion; Linoleoyl-CoA; LysoPA(20:3(5Z,8Z,11Z)/0:0); Meadoyl-CoA; NAD; NADH; PA(20:3(5Z,8Z,11Z)/20:5(5Z,8Z,11Z,14Z,17Z)); Phosphate; TG(20:3(5Z,8Z,11Z)/20:5(5Z,8Z,11Z,14Z,17Z)/18:2(9Z,12Z)); Water

Summary:
A triglyceride (TG, triacylglycerol, TAG, or triacylglyceride) is an ester derived from glycerol and three fatty acids. Triglycerides are the main constituents of body fat in humans and other animals, as well as vegetable fat. They are also present in the blood to enable the bidirectional transference of adipose fat and blood glucose from the liver, and are a major component of human skin oils. (Wikipedia) De novo biosynthesis of triglycerides is also known as the phosphatidic acid pathway, and it is mainly associated with the liver and adipose tissue. All membrane-localized enzymes are coloured dark green in the image. First, dihydroxyacetone phosphate (or glycerone phosphate) from glycolysis is used by the cytosolic enzyme glycerol-3-phosphate dehydrogenase [NAD(+)] to synthesize sn-glycerol 3-phosphate. Second, the mitochondrial outer membrane enzyme glycerol-3-phosphate acyltransferase esterifies an acyl-group to the sn-1 position of sn-glycerol 3-phosphate to form 1-acyl-sn-glycerol 3-phosphate (lysophosphatidic acid or LPA). The next three steps are localized to the endoplasmic reticulum membrane. The enzyme 1-acyl-sn-glycerol-3-phosphate acyltransferase converts LPA into phosphatidic acid (1,2-diacyl-sn-glycerol 3-phosphate) by esterifying an acyl-group to the sn-2 position of the glycerol backbone. Next, magnesium-dependent phosphatidate phosphatase catalyzes the conversion of phosphatidic acid into diacylglycerol. Last, the enzyme diacylglycerol O-acyltransferase synthesizes triacylglycerol from diacylglycerol and a fatty acyl-CoA.

References:
PMID 16305752, PMID 16276094, PMID 11860120, PMID 19393038, PMID 11827942, PMID 12077321

Pathway: De Novo Triacylglycerol Biosynthesis TG(20:3(5Z,8Z,11Z)/20:5(5Z,8Z,11Z,14Z,17Z)/18:2(9Z,12Z)) (SMP0155899)